Lactobacillus casei strain GCRL 163 (Tjmoutinho/Lactobacillus): Primary bile acid biosynthesis
Organism: Lacticaseibacillus casei
6 reactions and 3 genes.
The model file names no subsystems; reactions are grouped by the subsystem or pathway that their identifiers have in BiGG, VMH, KEGG or MetaCyc, so a group may be only a fragment of its pathway.

1. chenodeoxycholoyltaurine amidohydrolase, EC 3.5.1.24, 3.5.1.74
   H2O + Taurochenodeoxycholate ⇌ Taurine + Chenodiol  (cytosol)
   Genes: 1582__SBML_DOTXSBML_DOT__peg_._1874 or 1582__SBML_DOTXSBML_DOT__peg_._355

2. Taurocholate amidohydrolase, EC 3.5.1.24
   H2O + Taurocholate ⇌ Taurine + Cholate  (cytosol)
   Genes: 1582__SBML_DOTXSBML_DOT__peg_._1874 or 1582__SBML_DOTXSBML_DOT__peg_._355

3. Glycocholate amidohydrolase, EC 3.5.1.24
   H2O + Glycocholate ⇌ Glycine + Cholate  (cytosol)
   Genes: 1582__SBML_DOTXSBML_DOT__peg_._1874 or 1582__SBML_DOTXSBML_DOT__peg_._355

4. Glycochenodeoxycholate amidohydrolase, EC 3.5.1.24
   H2O + Glycochenodeoxycholate ⇌ Glycine + Chenodiol  (cytosol)
   Genes: 1582__SBML_DOTXSBML_DOT__peg_._1874 or 1582__SBML_DOTXSBML_DOT__peg_._355

5. 3alpha,7alpha,12alpha-trihydroxy-5beta-cholanoyl-CoA:propanoyl-CoA C-acyltransferase, EC 2.3.1.176
   Propionyl-CoA + Choloyl-CoA ⇌ CoA + 3alpha,7alpha,12alpha-Trihydroxy-5beta-24-oxocholestanoyl-CoA  (cytosol)
   Genes: 1582__SBML_DOTXSBML_DOT__peg_._95

6. Propanoyl-CoA:acetyl-CoA C-acyltransferase, EC 2.3.1.176
   Propionyl-CoA + Chenodeoxycholoyl-CoA ⇌ CoA + 3alpha,7alpha-Dihydroxy-5beta-24-oxocholestanoyl-CoA  (cytosol)
   Genes: 1582__SBML_DOTXSBML_DOT__peg_._95

Genes: 1582__SBML_DOTXSBML_DOT__peg_._1874, 1582__SBML_DOTXSBML_DOT__peg_._355, 1582__SBML_DOTXSBML_DOT__peg_._95